Valine, leucine, and isoleucine metabolism in Actinomyces meyeri DSM 20733
Subsystem of AGORA2 Actinomyces meyeri DSM 20733, a genome-scale metabolic model of Actinomyces meyeri DSM 20733, version 2.01. It holds 19 reactions and 8 genes.

reaction | equation | compartment | EC | gene rule | PMID
23DHMPO: (R)-2,3-Dihydroxy-3-methylpentanoate:NADP+ oxidoreductase | (R)-2,3-Dihydroxy-3-methylpentanoate + NADP+ ⇌ (R)-3-Hydroxy-3-methyl-2-oxopentanoate + H+ + NADPH | cytosol | 1.1.1.86 | BLT68_RS00595 | -
2AHBUTI: (S)-2-Aceto-2-hydroxybutanoate isomerase | (S)-2-Aceto-2-hydroxybutanoate ⇌ (R)-3-Hydroxy-3-methyl-2-oxopentanoate | cytosol | 1.1.1.86, 5.4.99.3 | BLT68_RS00595 | -
3MEBCOADH: 3-methylbutanoyl-CoA:enzyme N6-(dihydrolipoyl)lysine | dihydrolipoamide + Isovaleryl-CoA ⇌ S-(2-Methylbutanoyl)-dihydrolipoamide + CoA | cytosol | 2.3.1.168 | BLT68_RS02050 | -
2MEBCOADH: (S)-2-methylbutanoyl-CoA:enzyme N6-(dihydrolipoyl)lysine S-(2-methylbutanoyl)transferase | 2-methylbutanoyl-CoA(4-) + dihydrolipoamide ⇌ S-(2-Methylbutanoyl)-dihydrolipoamide + CoA | cytosol | 2.3.1.168 | BLT68_RS02050 | -
3MOBS: 3-methyl-2-oxobutanoate synthase | 3-Carboxy-3-hydroxy-4-methylpentanoate + CoA + H+ ⇌ 3-methyl-2-oxobutanoate + Acetyl-CoA + H2O | cytosol | 2.3.3.13, 4.1.3.12 | BLT68_RS03675 | -
VALTA: Valine Transaminase | 2-Oxoglutarate + L-valine ⇌ 3-methyl-2-oxobutanoate + L-glutamate | cytosol | 2.6.1.42, 2.6.1.6 | BLT68_RS03545 | -
ILETA: Isoleucine Transaminase | 2-Oxoglutarate + L-isoleucine ⇌ 3-methyl-2-oxopentanoate + L-glutamate | cytosol | 2.6.1.42 | BLT68_RS03545 | -
OIVD3: 2-oxoisovalerate dehydrogenase (acylating; 3-methyl-2-oxopentanoate) | 3-methyl-2-oxopentanoate + CoA + NAD+ → 2-methylbutanoyl-CoA(4-) + CO2 + NADH | cytosol | 1.2.1.25 | - | -
ACOAD20: (S)-2-methylbutanoyl-CoA:oxygen 2,3-oxidoreductase | 2 2-methylbutanoyl-CoA(4-) + O2 → 2 2-methylcrotonoyl-CoA(4-) + 2 H2O | cytosol | 1.3.8.1 | BLT68_RS06885 | -
LEUTA: Leucine Transaminase | 2-Oxoglutarate + L-leucine ⇌ 4-methyl-2-oxopentanoate + L-glutamate | cytosol | 2.6.1.42, 2.6.1.6, 2.6.1.67 | BLT68_RS03545 | -
ACOADH2: acyl-CoA dehydrogenase (Isobutiryl-CoA) | 2 isobutyryl-CoA(4-) + O2 → 2 2-Methylprop-2-enoyl-CoA + 2 H2O | cytosol | 1.3.8.1 | BLT68_RS06885 | -
DHLCOALT: 2-methylpropanoyl-coa[c]:enzyme N6-(dihydrolipoyl)lysine | dihydrolipoamide + isobutyryl-CoA(4-) ⇌ S-(2-Methylpropanoyl)-dihydrolipoamide + CoA | cytosol | 2.3.1.168 | BLT68_RS02050 | -
KARA1: ketol-acid reductoisomerase (2,3-dihydroxy-3-methylbutanoate) | (R)-2,3-Dihydroxy-3-methylbutanoate + NADP+ ⇌ (S)-2-Acetolactate + H+ + NADPH | cytosol | 1.1.1.86 | BLT68_RS00595 | -
ACLS_b: 2-Acetolactate pyruvate-lyase (carboxylating) | (S)-2-Acetolactate + Thiamine diphosphate ⇌ Hydroxy ethyl Thiamin diphosphate + Pyruvate | cytosol | 2.2.1.6 | BLT68_RS00605 and BLT68_RS00600 | -
ACHBPL: (S)-2-Aceto-2-hydroxybutanoate pyruvate-lyase (carboxylating) | 2-Oxobutanoate + Hydroxy ethyl Thiamin diphosphate ⇌ (S)-2-Aceto-2-hydroxybutanoate + Thiamine diphosphate | cytosol | 2.2.1.6 | BLT68_RS00605 and BLT68_RS00600 | -
ACLS_a: pyruvatethiamin diphosphate acetaldehydetransferase | H+ + Pyruvate + Thiamine diphosphate → CO2 + Hydroxy ethyl Thiamin diphosphate | cytosol | 2.2.1.6 | (BLT68_RS00605 and BLT68_RS00600) or BLT68_RS02300 | -
LPAMS: Lipoamide synthase | S-Acetyldihydrolipoamide + Thiamine diphosphate → Hydroxy ethyl Thiamin diphosphate + lipoamide | cytosol | 1.2.4.1 | BLT68_RS02300 | -
ALACI: (S)-2-Acetolactate isomerase | (S)-2-Acetolactate ⇌ 2-Oxo-3-hydroxyisovalerate | cytosol | 5.4.99.3, 1.1.1.86 | BLT68_RS00595 | -
KARA3: ketol-acid reductoisomerase (2,3-dihydroxy-3-methylbutanoate) | (R)-2,3-Dihydroxy-3-methylbutanoate + NADP+ ⇌ 2-Oxo-3-hydroxyisovalerate + H+ + NADPH | cytosol | 1.1.1.86 | BLT68_RS00595 | -

Genes: BLT68_RS00595, BLT68_RS02050, BLT68_RS03675, BLT68_RS00605, BLT68_RS00600, BLT68_RS02300, BLT68_RS06885, BLT68_RS03545